One subsystem of miBC2022_Anaerotardibacter_muris_CLA_AA_M13-draft (thh32/MiMiC2), a genome-scale metabolic model of an organism or community that the file does not name: 6 reactions and 1 gene.

1. Dodecanoyl-[acyl-carrier-protein] hydrolase, EC 3.1.2.21
   H2O + Dodecanoyl-ACP => H+ + ACP + ddca  (cytosol)
   Genes: NODE_3_length_236490_cov_50.923722_75796_78015

2. fatty-acyl-ACP hydrolase, EC 3.1.2.14
   H2O + Decanoyl-ACP => H+ + ACP + Decanoate  (cytosol)

3. fatty-acyl-ACP hydrolase, EC 3.1.2.14
   H2O + Myristoyl-ACP => H+ + ACP + Myristic acid  (cytosol)

4. fatty-acyl-ACP hydrolase, EC 3.1.2.14
   H2O + Octanoyl-ACP => H+ + ACP + octanoate  (cytosol)

5. fatty-acyl-ACP hydrolase, EC 3.1.2.14
   H2O + Octadecanoyl-ACP => H+ + ACP + ocdca  (cytosol)

6. RXN-9548, EC 3.1.2.14
   H2O + Stearoyl-[acyl-carrier protein] => H+ + ACP + ocdca  (cytosol)

Subsystem: mycobacterial sulfolipid biosynthesis